Styrene degradation in Neisseria gonorrhoeae
Subsystem of 485.9947 (emmamglass/Bacterial_Pathogens_GENRE_Database), a genome-scale metabolic model of Neisseria gonorrhoeae. It holds 3 reactions and 3 genes.
The model file names no subsystems; reactions are grouped by the subsystem or pathway that their identifiers have in BiGG, VMH, KEGG or MetaCyc, so a group may be only a fragment of its pathway.
The model names genes by KEGG entries, such as pse:NH8B_1273. These are probably homologs, not this organism's own genes.

reaction | equation | compartment | EC | gene rule | PMID
NIT2 (NITRILASE 2) | PACT + NH3 -> Benzyl cyanide + 2 H2O + H+ | cytosol | 3.5.5.1 | pse:NH8B_1273 | -
Acrylamidase | Acrylamide + H2O -> Acrylate + NH3 | cytosol | 3.5.1.4 | vei:Veis_0353 | -
rxn03704 | 3-Vinylcatechol + O2 -> 2-Hydroxy-6-oxoocta-2,4,7-trienoate + H+ | cytosol | 1.13.11.2 | fam:OYT1_ch0909 | -

Genes: pse:NH8B_1273, vei:Veis_0353, fam:OYT1_ch0909